Citrate cycle (TCA cycle) in Neisseria weaveri
Subsystem of 28091.9 (emmamglass/Bacterial_Pathogens_GENRE_Database), a genome-scale metabolic model of Neisseria weaveri. It holds 11 reactions and 16 genes.
The model file names no subsystems; reactions are grouped by the subsystem or pathway that their identifiers have in BiGG, VMH, KEGG or MetaCyc, so a group may be only a fragment of its pathway.
The model names genes by KEGG entries, such as nzo:SAMEA4504057_2286. These are probably homologs, not this organism's own genes.

- L-Malate <=> H2O + Fumarate in the cytosol. Fumarate Hydratase (EC 4.2.1.2), encoded by nzo:SAMEA4504057_2286 or ccv:CCV52592_0433 or nwe:SAMEA3174300_1483.
- Succinate + Q <=> QH2 + Fumarate in the cytosol. Complex_II (EC 1.3.5.1), encoded by nwe:SAMEA3174300_0883 or nwe:SAMEA3174300_0885 or nwe:SAMEA3174300_0884 or nwe:SAMEA3174300_0886 or lhk:LHK_02418.
- Succinyl-CoA + Dihydrolipoamide-E <=> S-Succinyldihydrolipoamide-E + CoA in the cytosol. 2-oxoacid dehydrogenase family protein (EC 2.3.1.61), encoded by nwe:SAMEA3174300_0879.
- 3-Carboxy-1-hydroxypropyl-ThPP + Enzyme N6-(lipoyl)lysine <=> TPP + S-Succinyldihydrolipoamide-E in the cytosol. 2-oxoglutarate dehydrogenase E1 component, putative / oxoglutarate decarboxylase, putative / alpha-ketoglutaric dehydrogenase, putative (EC 1.2.4.2), encoded by nwe:SAMEA3174300_0880.
- 2-Oxoglutarate + TPP + H+ => 3-Carboxy-1-hydroxypropyl-ThPP + CO2 in the cytosol. 2-Oxoglutarate Dehydrogenase E1 Component, Putative / Oxoglutarate Decarboxylase, Putative / Alpha-Ketoglutaric Dehydrogenase, Putative (EC 1.2.4.2), encoded by nwe:SAMEA3174300_0880.
- NAD + L-Malate <=> NADH + Oxaloacetate + H+ in the cytosol. Malate Dehydrogenase (Nad) (EC 1.1.1.299, 1.1.1.37), encoded by nwe:SAMEA3174300_0887.
- H2O + Acetyl-CoA + Oxaloacetate => CoA + H+ + Citrate in the cytosol. Citrate Synthase (EC 2.3.3.1, 2.3.3.16, 2.3.3.3), encoded by nwe:SAMEA3174300_0881 or vtu:IX91_24070.
- Citrate <=> H2O + cis-Aconitate in the cytosol. Aconitate Hydratase (EC 4.2.1.3, 4.2.1.4), encoded by dex:HWD60_11570 or nwe:SAMEA3174300_1480.
- cis-Aconitate + H2O <=> Isocitrate in the cytosol. Aconitate Hydratase, Cytoplasmic, Putative / Citrate Hydro-Lyase/Aconitase, Putative (EC 4.2.1.3), encoded by dex:HWD60_11570 or nwe:SAMEA3174300_1480.
- NADP + Isocitrate <=> NADPH + H+ + Oxalosuccinate in the cytosol. Isocitrate:Nadp+ Oxidoreductase (EC 1.1.1.42), encoded by nwe:SAMEA3174300_0418.
- Oxalosuccinate + H+ => CO2 + 2-Oxoglutarate in the cytosol. IDH (ambiguous) (EC 1.1.1.42, 4.1.1.-), encoded by nwe:SAMEA3174300_0418.